A KEGG organism pathway
Organism: Serratia sp. B1 (Prokaryotes > Bacteria > Enterobacteria > Serratia)
Projected from a reference pathway through KEGG orthologs, so not all of it need apply to this organism.
Only part of this genome's gene assignments is listed here.

## Reaction sequence 1 (genes listed for only part of it)
(1) Sulfur-carrier protein => Adenylyl-[sulfur-carrier protein]. Reaction R07459.
(2) Adenylyl-[sulfur-carrier protein] => Thiocarboxy-[sulfur-carrier protein]. [Enzyme]-S-sulfanylcysteine + Adenylyl-[sulfur-carrier protein] + Reduced acceptor <=> AMP + Thiocarboxy-[sulfur-carrier protein] + [Enzyme]-cysteine + Acceptor (R07461, EC 2.8.1.4). Catalysed by tRNA uracil 4-sulfurtransferase: thiI (QEP77_17905).
(3) New starting compound: L-Tyrosine => Iminoglycine. Reaction R10246.
(4) 1-Deoxy-D-xylulose 5-phosphate + Iminoglycine + Thiocarboxy-[sulfur-carrier protein] => 2-[(2R,5Z)-2-Carboxy-4-methylthiazol-5(2H)-ylidene]ethyl phosphate. 1-Deoxy-D-xylulose 5-phosphate + Iminoglycine + Thiocarboxy-[sulfur-carrier protein] <=> 2-[(2R,5Z)-2-Carboxy-4-methylthiazol-5(2H)-ylidene]ethyl phosphate + Sulfur-carrier protein + 2 H2O (R10247, EC 2.8.1.10). Catalysed by thiazole synthase: QEP77_21735.
(5) 2-[(2R,5Z)-2-Carboxy-4-methylthiazol-5(2H)-ylidene]ethyl phosphate => 2-(2-Carboxy-4-methylthiazol-5-yl)ethyl phosphate. Reaction R09977.
(6) New starting compound: Aminoimidazole ribotide => 4-Amino-2-methyl-5-(phosphooxymethyl)pyrimidine. Aminoimidazole ribotide + S-Adenosyl-L-methionine <=> 4-Amino-2-methyl-5-(phosphooxymethyl)pyrimidine + 5'-Deoxyadenosine + L-Methionine + Formate + CO (R03472, EC 4.1.99.17). Catalysed by phosphomethylpyrimidine synthase: thiC (QEP77_21715).
(7) 4-Amino-2-methyl-5-(phosphooxymethyl)pyrimidine => 4-Amino-5-hydroxymethyl-2-methylpyrimidine diphosphate. Reaction R04509.
(8) 4-Amino-5-hydroxymethyl-2-methylpyrimidine diphosphate + 2-(2-Carboxy-4-methylthiazol-5-yl)ethyl phosphate => Thiamin monophosphate. 4-Amino-5-hydroxymethyl-2-methylpyrimidine diphosphate + 2-(2-Carboxy-4-methylthiazol-5-yl)ethyl phosphate <=> Thiamin monophosphate + Diphosphate + CO2 (R10712, EC 2.5.1.3). Catalysed by thiamine-phosphate pyrophosphorylase: thiE (QEP77_21720).
(9) Thiamin monophosphate => Thiamin diphosphate. ATP + Thiamin monophosphate <=> ADP + Thiamin diphosphate (R00617, EC 2.7.4.16). Catalysed by thiamine-monophosphate kinase: thiL (QEP77_17935).

## Reaction sequence 2 (genes listed for only part of it)
(1) 5-(2-Hydroxyethyl)-4-methylthiazole => 4-Methyl-5-(2-phosphooxyethyl)thiazole. ATP + 5-(2-Hydroxyethyl)-4-methylthiazole <=> ADP + 4-Methyl-5-(2-phosphooxyethyl)thiazole (R04448, EC 2.7.1.50). Catalysed by hydroxyethylthiazole kinase: thiM (QEP77_03990).
(2) New starting compound: 4-Amino-5-hydroxymethyl-2-methylpyrimidine => 4-Amino-2-methyl-5-(phosphooxymethyl)pyrimidine. Reaction R03471.
(3) 4-Amino-2-methyl-5-(phosphooxymethyl)pyrimidine => 4-Amino-5-hydroxymethyl-2-methylpyrimidine diphosphate. Reaction R04509.
(4) 4-Amino-5-hydroxymethyl-2-methylpyrimidine diphosphate + 4-Methyl-5-(2-phosphooxyethyl)thiazole => Thiamin monophosphate. 4-Amino-5-hydroxymethyl-2-methylpyrimidine diphosphate + 4-Methyl-5-(2-phosphooxyethyl)thiazole <=> Diphosphate + Thiamin monophosphate (R03223, EC 2.5.1.3). Catalysed by thiamine-phosphate pyrophosphorylase: thiE.

## Further reactions
* Thiamin diphosphate => Thiamin triphosphate. Thiamin diphosphate + ADP <=> Thiamin triphosphate + AMP (R11319, EC 2.7.4.3). Catalysed by adenylate kinase: adk (QEP77_17530).

This pathway is Thiamine metabolism - Serratia sp. B1.
KEGG pathway serb00730
Class: Metabolism > Metabolism of cofactors and vitamins
